One subsystem of AGORA2 Campylobacter jejuni subsp jejuni D2600, a genome-scale metabolic model of Campylobacter jejuni subsp jejuni D2600, version 2.01: 3 reactions and 1 gene.

1. 3-Hydroxy-OPC4-CoA :NAD+ Oxidoreductase
   3-Hydroxy-OPC4-CoA + Nicotinamide adenine dinucleotide ⇌ 3-Oxo-OPC4-CoA + proton + Nicotinamide adenine dinucleotide - reduced  (cytosol)
   Genes: WP_002868251.1

2. 3-Hydroxy-OPC6-CoA:NAD+ Oxidoreductase
   3-Hydroxy-OPC6-CoA + Nicotinamide adenine dinucleotide ⇌ 3-Oxo-OPC6-CoA + proton + Nicotinamide adenine dinucleotide - reduced  (cytosol)
   Genes: WP_002868251.1

3. 3-Hydroxy-OPC8-CoA:NAD+ Oxidoreductase
   3-Hydroxy-OPC8-CoA + Nicotinamide adenine dinucleotide ⇌ 3-Oxo-OPC8-CoA + proton + Nicotinamide adenine dinucleotide - reduced  (cytosol)
   Genes: WP_002868251.1

Subsystem: Fatty acid biosynthesis